One subsystem of AGORA 1.03 Bacillus licheniformis ATCC 14580, a genome-scale metabolic model of Bacillus licheniformis ATCC 14580: 14 reactions and 18 genes.

- ATP + L-fucose -> ADP + L-Fucose 1-phosphate + H+ in the cytosol. Fucokinase (EC 2.7.1.52), encoded by g.649.peg.2692 or g.649.peg.31.
- ATP + D-Mannose -> ADP + H+ + D-Mannose 6-phosphate in the cytosol. Hexokinase (D-Mannose:ATP) (EC 2.7.1.1, 2.7.1.7), no gene assigned.
- D-Mannose 6-phosphate <-> D-Fructose 6-phosphate in the cytosol. Mannose-6-Phosphate Isomerase (EC 5.3.1.8), encoded by g.649.peg.551 or g.649.peg.3482 or g.649.peg.1387 or g.649.peg.4145.
- D-Mannitol 1-phosphate + NAD+ <-> D-Fructose 6-phosphate + H+ + NADH in the cytosol. mannitol-1-phosphate 5-dehydrogenase (EC 1.1.1.17), encoded by g.649.peg.3837 or g.649.peg.3837.
- NAD+ + D-Sorbitol 6-phosphate <-> D-Fructose 6-phosphate + H+ + NADH in the cytosol. sorbitol-6-phosphate dehydrogenase (EC 1.1.1.140), encoded by g.649.peg.3619 or g.649.peg.3619.
- D-Fructose 6-phosphate + UTP -> D-Fructose 1,6-bisphosphate + H+ + UDP in the cytosol. UTP:D-Fructose-6-Phosphate 1-Phosphotransferase, encoded by g.649.peg.1241.
- L-Rhamnose <-> L-Rhamnulose in the cytosol. L-rhamnose isomerase (EC 5.3.1.14), encoded by g.649.peg.2803 or g.649.peg.2803.
- ATP + L-Rhamnulose -> ADP + H+ + L-Rhamnulose 1-phosphate in the cytosol. rhamnulokinase (EC 2.7.1.5), encoded by g.649.peg.2953.
- L-Rhamnulose 1-phosphate <-> Dihydroxyacetone phosphate + (S)-lactaldehyde in the cytosol. Rhamnulose-1-phosphate aldolase (EC 4.1.2.19), encoded by g.649.peg.2424 and g.649.peg.2424.
- D-Fructose 1-phosphate <-> Dihydroxyacetone phosphate + D-Glyceraldehyde in the cytosol. D-Fructose 1-Phosphate D-Glyceraldehyde-3-Phosphate-Lyase (EC 4.1.2.13), encoded by g.649.peg.3205.
- ATP + D-Glyceraldehyde -> ADP + Glyceraldehyde 3-phosphate + H+ in the cytosol. Triokinase (EC 2.7.1.28), encoded by g.649.peg.738.
- D-glucose <-> D-Fructose in the cytosol. xylose isomerase (EC 5.3.1.5), encoded by g.649.peg.3595 or g.649.peg.2733.
- ATP + D-Fructose -> ADP + D-Fructose 6-phosphate + H+ in the cytosol. Hexokinase (D-Fructose:ATP) (EC 2.7.1.1, 2.7.1.4), encoded by g.649.peg.2265.
- ATP + D-Fructose -> ADP + D-Fructose 1-phosphate + H+ in the cytosol. Ketohexokinase (EC 2.7.1.3), encoded by g.649.peg.1798.

Genes: g.649.peg.3205, g.649.peg.2692, g.649.peg.31, g.649.peg.2265, g.649.peg.1798, g.649.peg.3837, g.649.peg.551, g.649.peg.3482, g.649.peg.1387, g.649.peg.4145, g.649.peg.2803, g.649.peg.2953, g.649.peg.2424, g.649.peg.3619, g.649.peg.738, g.649.peg.3595, g.649.peg.2733, g.649.peg.1241

Subsystem: Fructose and mannose metabolism